One subsystem of PJ (cumbof/muODE), a genome-scale metabolic model of an organism or community that the file does not name: 3 reactions and 4 genes.

- Chorismate => Prephenate in the cytosol. Chorismate pyruvatemutase (EC 5.4.99.5), encoded by CP102285_1_785.
- Oxaloacetate + Pretyrosine <=> L-Aspartate + Prephenate in the cytosol. L-arogenate:2-oxoglutarate aminotransferase (EC 2.6.1.1, 2.6.1.57, 2.6.1.27), encoded by CP102285_1_1484 or CP102285_1_3365 or CP102285_1_3614.
- 2-Oxoglutarate + Pretyrosine <=> L-Glutamate + Prephenate in the cytosol. L-arogenate:2-oxoglutarate aminotransferase (EC 2.6.1.79), encoded by CP102285_1_3365 or CP102285_1_3614.

Subsystem: L-phenylalanine biosynthesis II